One subsystem of Flavobacterium_sp_A33_bc77_testmultiplegenomes (TheMEMOLab/SalmonMicrobialGenomeAtlas_SMGA), a genome-scale metabolic model of an organism or community that the file does not name: 11 reactions and 12 genes.
The model file names no subsystems; reactions are grouped by the subsystem or pathway that their identifiers have in BiGG, VMH, KEGG or MetaCyc, so a group may be only a fragment of its pathway.

1. ATP NAD plus 2 phosphotransferase, EC 2.7.1.23
   ATP + NAD+ <-> H+ + ADP + NADP+  (cytosol)
   Genes: Flavobacterium_sp._A33_bc77__testmultiplegenomes.RAST.CDS.2050

2. Nicotinate nucleotide pyrophosphate phosphoribosyltransferase carboxylating, EC 2.4.2.19
   H+ + 5-Phospho-alpha-D-ribose 1-diphosphate + Quinolinate -> Diphosphate + CO2 + Nicotinate D-ribonucleotide  (cytosol)
   Genes: Flavobacterium_sp._A33_bc77__testmultiplegenomes.RAST.CDS.1273

3. Nicotinamide D ribonucleotide amidohydrolase, EC 3.5.1.42
   H2O + NMN <-> Ammonium + Nicotinate D-ribonucleotide  (cytosol)
   Genes: Flavobacterium_sp._A33_bc77__testmultiplegenomes.RAST.CDS.1574

4. ATP nicotinamide nucleotide adenylyltransferase, EC 2.7.7.1, 2.7.7.18
   ATP + Nicotinate D-ribonucleotide <-> Diphosphate + Deamino-NAD+  (cytosol)
   Genes: Flavobacterium_sp._A33_bc77__testmultiplegenomes.RAST.CDS.2390

5. deamido NAD plus ammonia ligase AMP forming, EC 6.3.1.5, 6.3.5.1
   ATP + Ammonium + Deamino-NAD+ -> 2 H+ + Diphosphate + AMP + NAD+  (cytosol)
   Genes: Flavobacterium_sp._A33_bc77__testmultiplegenomes.RAST.CDS.1944

6. Nicotinate D ribonucleotide phosphohydrolase, EC 3.1.3.5
   H2O + Nicotinate D-ribonucleotide -> Phosphate + Nicotinate D-ribonucleoside  (cytosol)
   Genes: Flavobacterium_sp._A33_bc77__testmultiplegenomes.RAST.CDS.2970 or (Flavobacterium_sp._A33_bc77__testmultiplegenomes.RAST.CDS.1260 or Flavobacterium_sp._A33_bc77__testmultiplegenomes.RAST.CDS.1261) or Flavobacterium_sp._A33_bc77__testmultiplegenomes.RAST.CDS.1641

7. Nicotinate D ribonucleoside orthophosphate ribosyltransferase, EC 2.4.2.1
   Phosphate + Nicotinate D-ribonucleoside <-> H+ + Alpha-D-Ribose 1-phosphate + Nicotinate  (cytosol)
   Genes: Flavobacterium_sp._A33_bc77__testmultiplegenomes.RAST.CDS.3391 or Flavobacterium_sp._A33_bc77__testmultiplegenomes.RAST.CDS.641

8. N Ribosylnicotinamide orthophosphate ribosyltransferase, EC 2.4.2.1
   Phosphate + N Ribosylnicotinamide <-> H+ + Alpha-D-Ribose 1-phosphate + Nicotinamide  (cytosol)
   Genes: Flavobacterium_sp._A33_bc77__testmultiplegenomes.RAST.CDS.3391 or Flavobacterium_sp._A33_bc77__testmultiplegenomes.RAST.CDS.641

9. ATP nicotinamide nucleotide adenylyltransferase, EC 2.7.7.1, 2.7.7.18
   ATP + NMN -> Diphosphate + NAD+  (cytosol)
   Genes: Flavobacterium_sp._A33_bc77__testmultiplegenomes.RAST.CDS.2390

10. Nicotinamide ribonucleotide phosphohydrolase, EC 3.1.3.5
   H2O + NMN -> Phosphate + N Ribosylnicotinamide  (cytosol)
   Genes: (Flavobacterium_sp._A33_bc77__testmultiplegenomes.RAST.CDS.1260 or Flavobacterium_sp._A33_bc77__testmultiplegenomes.RAST.CDS.1261) or Flavobacterium_sp._A33_bc77__testmultiplegenomes.RAST.CDS.2970

11. ATP N ribosylnicotinamide 5 phosphotransferase, EC 2.7.1.22
   ATP + N Ribosylnicotinamide -> H+ + ADP + NMN  (cytosol)
   Genes: Flavobacterium_sp._A33_bc77__testmultiplegenomes.RAST.CDS.2147

Subsystem: Nicotinate and nicotinamide metabolism